One subsystem of Lactobacillus salivarius strain gul1 (Tjmoutinho/Lactobacillus), a genome-scale metabolic model of Ligilactobacillus salivarius: 7 reactions and 4 genes.
The model file names no subsystems; reactions are grouped by the subsystem or pathway that their identifiers have in BiGG, VMH, KEGG or MetaCyc, so a group may be only a fragment of its pathway.

reaction | equation | compartment | EC | gene rule | PMID
rxn04723 | H2O + NAD + 3-Methylsalicylaldehyde ⇌ NADH + 2 H+ + 3-Methylsalicylate | cytosol | 1.2.1.- | 1624__SBML_DOT9SBML_DOT__peg_._1157 | -
(2-naphthyl)methanol:NAD+ oxidoreductase | NAD + (2-Naphthyl)methanol ⇌ NADH + H+ + 2-Naphthaldehyde | cytosol | 1.1.1.1 | 1624__SBML_DOT9SBML_DOT__peg_._524 or 1624__SBML_DOT9SBML_DOT__peg_._628 or 1624__SBML_DOT9SBML_DOT__peg_._815 | -
rxn04737 | H2O + NAD + 2-Naphthaldehyde ⇌ NADH + 2 H+ + 2-Naphthoic acid | cytosol | 1.2.1.- | 1624__SBML_DOT9SBML_DOT__peg_._1157 | -
salicylaldehyde:NAD+ oxidoreductase | H2O + NAD + Salicylaldehyde ⇌ NADH + 2 H+ + SALC | cytosol | 1.2.1.-, 1.2.1.65 | 1624__SBML_DOT9SBML_DOT__peg_._1157 | -
1-hydroxymethylnaphthalene:NAD+ oxidoreductase | NAD + 1-Naphthalenemethanol ⇌ NADH + H+ + 1-Naphthaldehyde | cytosol | 1.1.1.1 | 1624__SBML_DOT9SBML_DOT__peg_._524 or 1624__SBML_DOT9SBML_DOT__peg_._628 or 1624__SBML_DOT9SBML_DOT__peg_._815 | -
rxn04727 | H2O + NAD + 1-Naphthaldehyde ⇌ NADH + 2 H+ + 1-Naphthoic acid | cytosol | 1.2.1.- | 1624__SBML_DOT9SBML_DOT__peg_._1157 | -
rxn04744 | H2O + NAD + 4-Hydroxymethylsalicylaldehyde ⇌ NADH + 2 H+ + 4-Hydroxymethylsalicylate | cytosol | 1.2.1.- | 1624__SBML_DOT9SBML_DOT__peg_._1157 | -

Genes: 1624__SBML_DOT9SBML_DOT__peg_._1157, 1624__SBML_DOT9SBML_DOT__peg_._524, 1624__SBML_DOT9SBML_DOT__peg_._628, 1624__SBML_DOT9SBML_DOT__peg_._815

Subsystem: Naphthalene degradation